A KEGG organism pathway
Organism: Streptococcus orisratti subsp. futianensis FT1-55
Projected from a reference pathway through KEGG orthologs, so not all of it need apply to this organism.
Only part of this genome's gene assignments is listed here.

[Reactions]
  Acetaldehyde => Acetyl-CoA. Acetaldehyde + CoA + NAD+ <=> Acetyl-CoA + NADH + H+ (R00228, EC 1.2.1.10). Catalysed by acetaldehyde dehydrogenase / alcohol dehydrogenase: adhE (ACOX92_08150).
  1-Hydroxymethylnaphthalene => 1-Naphthaldehyde. 1-Hydroxymethylnaphthalene + NAD+ <=> 1-Naphthaldehyde + NADH + H+ (R06917, EC 1.1.1.1). Catalysed by acetaldehyde dehydrogenase / alcohol dehydrogenase: adhE.
  (2-Naphthyl)methanol => 2-Naphthaldehyde. (2-Naphthyl)methanol + NAD+ <=> 2-Naphthaldehyde + NADH + H+ (R06927, EC 1.1.1.1). Catalysed by acetaldehyde dehydrogenase / alcohol dehydrogenase: adhE.

The pathway described above: Degradation of aromatic compounds - Streptococcus orisratti subsp. futianensis FT1-55
KEGG pathway sori01220
Class: Pathway map
